A KEGG organism pathway
Organism: Leclercia sp. W6 (Prokaryotes > Bacteria > Enterobacteria > Leclercia)
The steps and any description are KEGG's general ones. This genome's genes are matched to them by orthology.

[Reactions]
* Succinate + Quinone => Fumarate + Hydroquinone. Quinone + Succinate <=> Hydroquinone + Fumarate (R02164, EC 1.3.5.1). Catalysed by succinate dehydrogenase flavoprotein subunit: DVA43_11325; succinate dehydrogenase iron-sulfur subunit: DVA43_11320; succinate dehydrogenase cytochrome b subunit: DVA43_11335; succinate dehydrogenase membrane anchor subunit: DVA43_11330; succinate dehydrogenase flavoprotein subunit: DVA43_15770; succinate dehydrogenase iron-sulfur subunit: DVA43_15775; succinate dehydrogenase subunit C: DVA43_15780; succinate dehydrogenase subunit D: DVA43_15785.
* Ubiquinone + NADH + H+ => Ubiquinol + NAD+. Ubiquinone + NADH + H+ + 4 H+ <=> Ubiquinol + NAD+ + 4 H+ (R11945, EC 7.1.1.2). Catalysed by NADH-quinone oxidoreductase subunit A: DVA43_01700; NADH-quinone oxidoreductase subunit B: DVA43_01705; NADH-quinone oxidoreductase subunit E: DVA43_01715; NADH-quinone oxidoreductase subunit F: DVA43_01720; NADH-quinone oxidoreductase subunit G: DVA43_01725; NADH-quinone oxidoreductase subunit H: DVA43_01730; NADH-quinone oxidoreductase subunit I: DVA43_01735; NADH-quinone oxidoreductase subunit J: DVA43_01740; NADH-quinone oxidoreductase subunit K: DVA43_01745; NADH-quinone oxidoreductase subunit L: DVA43_01750; NADH-quinone oxidoreductase subunit M: DVA43_01755; NADH-quinone oxidoreductase subunit N: DVA43_01760; NADH-quinone oxidoreductase subunit C/D: DVA43_01710.

[Other genes on the map]
* DVA43_09000: NAD(P)/FAD-dependent oxidoreductase [K03885; EC 1.6.5.9]
* DVA43_12740: protoheme IX farnesyltransferase [K02257; EC 2.5.1.141]
* DVA43_12735: cytochrome o ubiquinol oxidase subunit IV [K02300]
* DVA43_12730: cytochrome o ubiquinol oxidase subunit III [K02299]
* DVA43_12725: cytochrome o ubiquinol oxidase subunit I [K02298; EC 7.1.1.3]
* DVA43_12720: cytochrome o ubiquinol oxidase subunit II [K02297; EC 7.1.1.3]
* DVA43_05790: cytochrome ubiquinol oxidase subunit I [K00425; EC 7.1.1.7]
* DVA43_11295: cytochrome bd-I ubiquinol oxidase subunit CydA [K00425; EC 7.1.1.7]
* DVA43_23765: cytochrome ubiquinol oxidase subunit I [K00425; EC 7.1.1.7]
* cydB (DVA43_05785): cytochrome d ubiquinol oxidase subunit II [K00426; EC 7.1.1.7]
* DVA43_11290: cytochrome d ubiquinol oxidase subunit II [K00426; EC 7.1.1.7]
* cydB (DVA43_23760): cytochrome d ubiquinol oxidase subunit II [K00426; EC 7.1.1.7]
* DVA43_11285: cytochrome bd-I oxidase subunit CydX [K00424; EC 7.1.1.7]
* atpA (DVA43_18010): F0F1 ATP synthase subunit alpha [K02111; EC 7.1.2.2, 7.2.2.1]
* atpD (DVA43_18000): F0F1 ATP synthase subunit beta [K02112; EC 7.1.2.2, 7.2.2.1]
* DVA43_18005: F0F1 ATP synthase subunit gamma [K02115]
* DVA43_18015: F0F1 ATP synthase subunit delta [K02113]
* DVA43_17995: ATP synthase epsilon chain [K02114]
* DVA43_18030: F0F1 ATP synthase subunit A [K02108]
* DVA43_18020: ATP synthase subunit B [K02109]
* DVA43_18025: ATP synthase subunit C [K02110]
* DVA43_06310: inorganic diphosphatase [K01507; EC 3.6.1.1]
* DVA43_15465: inorganic diphosphatase [K01507; EC 3.6.1.1]
* ppk1 (DVA43_00960): polyphosphate kinase 1 [K00937; EC 2.7.4.1]
* ppk2 (DVA43_06255): polyphosphate kinase 2 [K22468; EC 2.7.4.34]

Name of this pathway: Oxidative phosphorylation - Leclercia sp. W6
KEGG pathway ley00190
Class: Metabolism > Energy metabolism

[Modules complete in this genome]
* Fumarate reductase, prokaryotes (M00150)
* Cytochrome bd ubiquinol oxidase (M00153)
* NADH:quinone oxidoreductase, prokaryotes (M00144)
* Succinate dehydrogenase, prokaryotes (M00149)
* Cytochrome o ubiquinol oxidase (M00417)
* F-type ATPase, prokaryotes and chloroplasts (M00157)
